Fig3A_workspace (cristalzucsd/Achromobacter_xylosoxidans): Arginine and Proline Metabolism
Organism: Achromobacter
35 reactions and 33 genes.

- H+ + S-Adenosyl-L-methionine -> S-Adenosylmethioninamine + CO2 in the cytosol. Adenosylmethionine decarboxylase (EC 4.1.1.50), encoded by 222.273.peg.4635.
- S-Adenosylmethioninamine + Putrescine -> H+ + 5-Methylthioadenosine + Spermidine in the cytosol. Spermidine synthase (EC 2.5.1.16), encoded by 222.273.peg.4640.
- Reduced glutathione + ATP + Spermidine -> H+ + ADP + Phosphate + Glutathionylspermidine in the cytosol. Glutathionylspermidine synthetase (EC 6.3.1.8, 6.3.1.9), encoded by 222.273.peg.553.
- Glutathionylspermidine + H2O -> Reduced glutathione + Spermidine in the cytosol. Glutathionylspermidine amidase (EC 3.5.1.-, 3.5.1.78), encoded by 222.273.peg.553.
- Acetyl-CoA + Spermidine -> H+ + N1-Acetylspermidine + CoA in the cytosol. Spermidine acetyltransferase (EC 2.3.1.57), encoded by 222.273.peg.2487.
- Acetyl-CoA + Spermidine -> H+ + N8-Acetylspermidine + CoA in the cytosol. Spermidine acetyltransferase (N8) (EC 2.3.1.57, 2.6.1.29), encoded by 222.273.peg.2487.
- 1,5-Diaminopentane + S-Adenosylmethioninamine -> H+ + 5-Methylthioadenosine + N-3-aminopropyl-1,5-diaminopentane in the cytosol. Aminopropylcadaverine synthase (EC 2.5.1, 2.5.1.16), encoded by 222.273.peg.4640.
- N2-Acetyl-L-ornithine + H2O -> Acetate + Ornithine in the cytosol. Acetylornithine deacetylase (EC 3.5.1.14, 3.5.1.16), encoded by 222.273.peg.128 or 222.273.peg.603.
- Carbamoyl phosphate + Ornithine <-> L-Citrulline + H+ + Phosphate in the cytosol. Ornithine carbamoyltransferase (EC 2.1.3.3), encoded by 222.273.peg.1903.
- L-Citrulline + L-Aspartate + ATP -> H+ + N(omega)-(L-Arginino)succinate + Diphosphate + AMP in the cytosol. Argininosuccinate synthase (EC 6.3.4.5), encoded by 222.273.peg.1897.
- N(omega)-(L-Arginino)succinate <-> L-Arginine + Fumarate in the cytosol. Argininosuccinate lyase (EC 4.3.2.1), encoded by 222.273.peg.2502 or 222.273.peg.5453.
- H+ + L-Arginine -> Agmatine + CO2 in the cytosol. Arginine decarboxylase (EC 4.1.1.19), encoded by 222.273.peg.5390.
- H2O + Agmatine -> Urea + Putrescine in the cytosol. Agmatinase (EC 3.5.3.11), encoded by 222.273.peg.302.
- 2-Oxoglutarate + Putrescine -> 4-Aminobutanal + L-Glutamate in the cytosol. Putrescine Transaminase (EC 2.6.1.29, 2.6.1.82), encoded by 222.273.peg.1904.
- 4-Aminobutanal + NAD+ + H2O -> 2 H+ + 4-Aminobutanoate + NADH in the cytosol. Aminobutyraldehyde dehydrogenase (EC 1.2.1.-, 1.2.1.19, 1.2.1.3), encoded by 222.273.peg.2048.
- 2-Oxoglutarate + 4-Aminobutanoate -> L-Glutamate + Succinic semialdehyde in the cytosol. 4-aminobutyrate transaminase (EC 2.6.1.19), encoded by 222.273.peg.4336.
- 2-Oxoglutarate + N2-Acetyl-L-ornithine <-> N-Acetyl-L-glutamate 5-semialdehyde + L-Glutamate in the cytosol. Acetylornithine transaminase (EC 2.6.1.11), encoded by 222.273.peg.88 or 222.273.peg.1904.
- N-Acetyl-L-glutamate 5-semialdehyde + Phosphate + NADP+ <-> H+ + NADPH + N-Acetyl-L-glutamyl 5-phosphate in the cytosol. N-acetyl-g-glutamyl-phosphate reductase (EC 1.2.1.38), encoded by 222.273.peg.707 or 222.273.peg.2864 or 222.273.peg.2865.
- ATP + L-Glutamate -> ADP + L-Glutamate 5-phosphate in the cytosol. Glutamate 5-kinase (EC 2.7.2.11), encoded by 222.273.peg.5677.
- H+ + NADPH + L-Glutamate 5-phosphate -> Phosphate + NADP+ + L-Glutamate 5-semialdehyde in the cytosol. Glutamate-5-semialdehyde dehydrogenase (EC 1.2.1.41), encoded by 222.273.peg.4697.
- L-Glutamate 5-semialdehyde -> H+ + 1-Pyrroline-5-carboxylate + H2O in the cytosol. L-glutamate 5-semialdehyde dehydratase (spontaneous), spontaneous (no gene).
- NAD+ + 1-Pyrroline-5-carboxylate + 2 H2O -> H+ + L-Glutamate + NADH in the cytosol. 1-pyrroline-5-carboxylate dehydrogenase (EC 1.2.1.88, 1.5.1.12), encoded by 222.273.peg.3967.
- Acetyl-CoA + L-Glutamate -> H+ + N-Acetyl-L-glutamate + CoA in the cytosol. N-acetylglutamate synthase (EC 2.3.1.1), encoded by 222.273.peg.1937 or 222.273.peg.1937.
- ATP + N-Acetyl-L-glutamate -> ADP + N-Acetyl-L-glutamyl 5-phosphate in the cytosol. Acetylglutamate kinase (EC 2.7.2.8), encoded by 222.273.peg.5763.
- 2 H+ + 1-Pyrroline-5-carboxylate + NADPH -> NADP+ + L-Proline in the cytosol. Pyrroline-5-carboxylate reductase (EC 1.5.1.2), encoded by 222.273.peg.3153 or 222.273.peg.5550.
- Ubiquinone-8 + L-Proline -> H+ + Ubiquinol-8 + 1-Pyrroline-5-carboxylate in the cytosol. Proline dehydrogenase (q8), encoded by 222.273.peg.3967.
- NAD+ + H2O + Succinic semialdehyde -> 2 H+ + Succinate + NADH in the cytosol. Succinate-semialdehyde dehydrogenase (NAD) (EC 1.2.1.16, 1.2.1.24), encoded by 222.273.peg.4337.
- NADP+ + H2O + Succinic semialdehyde -> 2 H+ + Succinate + NADPH in the cytosol. Succinate-semialdehyde dehydrogenase (NADP) (EC 1.2.1.16, 1.2.1.79), encoded by 222.273.peg.4337.
- H+ + NADH + Succinic semialdehyde <-> Gamma-hydroxybutyrate + NAD+ in the cytosol. Gamma-hydroxybutyrate dehydrogenase (NADH) (EC 1.1.1.61), encoded by 222.273.peg.2679.
- H+ + Ornithine -> Putrescine + CO2 in the cytosol. Ornithine Decarboxylase (EC 4.1.1.17), encoded by 222.273.peg.5390.
- 2-Oxoglutarate + N2-Succinyl-L-ornithine -> N2-Succinyl-L-glutamate 5-semialdehyde + L-Glutamate in the cytosol. Succinylornithine transaminase (EC 2.6.1.81), encoded by 222.273.peg.88.
- N2-Succinyl-L-glutamate 5-semialdehyde + NAD+ + H2O -> 2 H+ + N2-Succinyl-L-glutamate + NADH in the cytosol. Succinylglutamic semialdehyde dehydrogenase (EC 1.2.1.71), encoded by 222.273.peg.345.
- 2 ATP + L-Glutamine + Bicarbonate + H2O -> 2 H+ + 2 ADP + Phosphate + L-Glutamate + Carbamoyl phosphate in the cytosol. Carbamoyl-phosphate synthase (glutamine-hydrolysing) (EC 6.3.5.5), encoded by 222.273.peg.4785 and 222.273.peg.4786.
- H+ + L-Arginine -> Agmatine + CO2 in the periplasm. Arginine decarboxylase (EC 4.1.1.19), encoded by 222.273.peg.5390.
- L-Prolinylglycine + H2O -> Glycine + L-Proline in the cytosol. Aminopeptidase (pro-gly), encoded by 222.273.peg.1740 or 222.273.peg.1422.

Genes: 222.273.peg.4697, 222.273.peg.1904, 222.273.peg.4336, 222.273.peg.4337, 222.273.peg.4635, 222.273.peg.302, 222.273.peg.5390, 222.273.peg.1897, 222.273.peg.707, 222.273.peg.2864, 222.273.peg.2865, 222.273.peg.4640, 222.273.peg.128, 222.273.peg.603, 222.273.peg.553, 222.273.peg.3967, 222.273.peg.2487, 222.273.peg.3153, 222.273.peg.5550, 222.273.peg.1903, 222.273.peg.88, 222.273.peg.345, 222.273.peg.2502, 222.273.peg.5453, 222.273.peg.4785, 222.273.peg.4786, 222.273.peg.5677, 222.273.peg.5763, 222.273.peg.2048, 222.273.peg.1937, 222.273.peg.1740, 222.273.peg.1422, 222.273.peg.2679